Deinococcus_radiodurans_R1_SEED_model (yw595/SEED): Folate Biosynthesis
Organism: Deinococcus radiodurans R1 = ATCC 13939 = DSM 20539
19 reactions and 12 genes.

- L-Glutamine + Chorismate <=> L-Glutamate + ADC in the cytosol. chorismate:L-glutamine aminotransferase (EC 2.6.1.85), encoded by (peg.1948) or (peg.379).
- ATP + L-Glutamate + Tetrahydrofolate => ADP + Phosphate + H+ + THF-L-glutamate in the cytosol. Tetrahydrofolate:L-glutamate gamma-ligase (ADP-forming) (EC 6.3.2.17), encoded by (peg.2754) or (peg.522).
- ATP + L-Glutamate + Dihydropteroate => ADP + Phosphate + H+ + Dihydrofolate in the cytosol. 7,8-dihydropteroate:L-glutamate ligase (ADP-forming) (EC 6.3.2.17), encoded by (peg.2754) or (peg.522).
- NADP + Tetrahydrofolate <=> NADPH + H+ + Dihydrofolate in the cytosol. 5,6,7,8-Tetrahydrofolate:NADP+ oxidoreductase (EC 1.5.1.3), encoded by peg.2810.
- NADP + Dihydrofolate <=> NADPH + H+ + Folate in the cytosol. Dihydrofolate:NADP+ oxidoreductase (EC 1.5.1.3), encoded by peg.2810.
- ADC => Pyruvate + H+ + ABEE in the cytosol. 4-amino-4-deoxychorismate pyruvate-lyase (EC 4.1.3.38), encoded by peg.378.
- ABEE + 6-hydroxymethyl dihydropterin <=> H2O + Dihydropteroate in the cytosol. 2-Amino-4-hydroxy-6-hydroxymethyl-7,8-dihydropteridine:4- (EC 2.5.1.15), encoded by peg.351.
- ABEE + 2-Amino-4-hydroxy-6-hydroxymethyl-7-8-dihydropteridinediphosphate => PPi + Dihydropteroate in the cytosol. 2-Amino-4-hydroxy-6-hydroxymethyl-7,8-dihydropteridine- (EC 2.5.1.15), encoded by peg.351.
- H2O + dITP => PPi + dIMP in the cytosol. 2'-Deoxyinosine-5'-triphosphate pyrophosphohydrolase (EC 3.6.1.19), encoded by peg.1366.
- H2O + UTP => PPi + UMP in the cytosol. Uridine triphosphate pyrophosphohydrolase (EC 3.6.1.8), encoded by peg.1366.
- H2O + dUTP => PPi + dUMP in the cytosol. dUTP nucleotidohydrolase (EC 3.6.1.23), encoded by peg.1366.
- Dihydroneopterin <=> Glycolaldehyde + 6-hydroxymethyl dihydropterin in the cytosol. 2-Amino-4-hydroxy-6-(D-erythro-1,2,3-trihydroxypropyl)-7,8- (EC 4.1.2.25), encoded by peg.352.
- ATP + 6-hydroxymethyl dihydropterin <=> AMP + 2-Amino-4-hydroxy-6-hydroxymethyl-7-8-dihydropteridinediphosphate in the cytosol. ATP:2-amino-4-hydroxy-6-hydroxymethyl-7,8-dihydropteridine (EC 2.7.6.3), encoded by peg.353.
- H2O + dGTP => PPi + dGMP in the cytosol. 2'-Deoxyguanosine 5'-triphosphate pyrophosphohydrolase (EC 3.6.1.19), encoded by peg.1366.
- H2O + Glycine + 5-10-Methylenetetrahydrofolate <=> L-Serine + Tetrahydrofolate in the cytosol. 5,10-Methylenetetrahydrofolate:glycine hydroxymethyltransferase (EC 2.1.2.1), encoded by peg.223.
- H2O + XTP => PPi + XMP in the cytosol. XTP pyrophosphohydrolase (EC 3.6.1.19), encoded by peg.1366.
- NADP + 5-10-Methylenetetrahydrofolate <=> NADPH + 5-10-Methenyltetrahydrofolate in the cytosol. 5,10-methylenetetrahydrofolate:NADP+ oxidoreductase (EC 1.5.1.5), encoded by peg.1050.
- H2O + GTP => PPi + GMP in the cytosol. Guanosine 5'-triphosphate pyrophosphohydrolase (EC 3.6.1.8), encoded by peg.1366.
- H2O + ITP => PPi + IMP in the cytosol. Inosine 5'-triphosphate pyrophosphohydrolase (EC 3.6.1.8), encoded by peg.1366.

Genes: peg.1948, peg.379, peg.1366, peg.351, peg.378, peg.352, peg.223, peg.1050, peg.2754, peg.522, peg.2810, peg.353